Starch metabolism in an organism or community that the file does not name
Subsystem of NT5020 (franciscozorrilla/melanie_screen_GEMs), a genome-scale metabolic model of an organism or community that the file does not name. It holds 3 reactions and 2 genes.
The model file names no subsystems; reactions are grouped by the subsystem or pathway that their identifiers have in BiGG, VMH, KEGG or MetaCyc, so a group may be only a fragment of its pathway.

- 499 H2O + Starch n=1200 repeat units (300 repeat units amylose, 900 repeat units amylopectin, corresponds to potatoe starch) -> 100 D-Glucose + 100 Maltose + 300 Maltotriose in the extracellular space. Starch hydrolysis by alpha-1,4-amylase and alpha-1,6 pullulanase, encoded by NC_014370_1_158 and NC_014370_1_159.
- 199 H2O + Amylose (n=300 repeat units, alpha-1,4-glc) -> 100 D-Glucose + 100 Maltose in the extracellular space. Amylose hydrolysis by alpha-1,4-amylase, encoded by NC_014370_1_158.
- 399 H2O + Pullulan (n=1200 repeat units, alpha-1,4 and alph-1,6 bounds) -> 400 Maltotriose in the extracellular space. Pullulane hydrolysis by alpha-1,6 pullulanase and ?, encoded by NC_014370_1_159.